Triacylglycerol metabolism TG(10:0/12:0/29:0) (PW007783)

Organism: Saccharomyces cerevisiae S288C
Source: YMDB

Reactions of these enzymes among the pathway's metabolites
1. DG(10:0/12:0/0:0) + Cytidine triphosphate => PA(10:0/12:0) + hydron + CDP; enzyme: CTP-dependent diacylglycerol kinase 1 (DGK1)
2. PA(10:0/12:0) + water => DG(10:0/12:0/0:0) + phosphate; enzyme: Phosphatidic acid phosphohydrolase 1 (PAH1)
3. DG(10:0/12:0/0:0) + water => hydron + Palmitic acid + MG(29:0/0:0/0:0); enzyme: Lipase 3 (TGL3)
4. MG(29:0/0:0/0:0) + water => Palmitic acid + hydron + Glycerol; enzyme: Monoglyceride lipase (YJU3)

Proteins
Diacylglycerol O-acyltransferase 1 (DGA1, YOR245C, Q08650); Probable 1-acyl-sn-glycerol-3-phosphate acyltransferase (SLC1, YDL052C, P33333); Glycerol-3-phosphate O-acyltransferase 1 (GPT1, YBL011W, P32784); Glycerol-3-phosphate O-acyltransferase 2 (GPT2, YKR067W, P36148); Lysophospholipid acyltransferase (ALE1, YOR175C, Q08548); CTP-dependent diacylglycerol kinase 1 (DGK1, YOR311C, Q12382); Sterol esterase TGL1 (TGL1, YKL140W, P34163); Lipase 2 (TGL2, YDR058C, P54857); Lipase 3 (TGL3, YMR313C, P40308); Lipase 5 (TGL5, YOR081C, Q12043); Lipase 4 (TGL4, YKR089C, P36165); Monoglyceride lipase (YJU3, YKL094W, P28321); Phosphatidic acid phosphohydrolase 1 (PAH1, YMR165C, P32567); Lysophosphatidic acid:oleoyl-CoA acyltransferase 1 (LOA1, YPR139C, Q06508)

Metabolites
Coenzyme A; CDP; Palmitic acid; Glycerol 3-phosphate; Cytidine triphosphate; Glycerol; cerotic acid; hydron; water; phosphate; PA(16:0/16:1(9Z)); DG(10:0/12:0/0:0); LPA(10:0/0:0); MG(29:0/0:0/0:0); PA(10:0/12:0); TG(10:0/12:0/29:0)